chlorogenic acid biosynthesis I in Stanieria cyanosphaera
Subsystem of Stanieria-Cyanosphaera (paromita98/RECONSTRUCTION-OF-GENOME-SCALE-METABOLIC-MODEL), a genome-scale metabolic model of Stanieria cyanosphaera. It holds 6 reactions and 2 genes.

reaction | equation | compartment | EC | gene rule | PMID
rxn01182_c0: 4-Coumarate:CoA ligase (AMP-forming) | ATP + CoA + 4-Coumarate -> PPi + H+ + AMP + 4-Coumaroyl-CoA | cytosol | 6.2.1.12 | NC_019748_1_2945471_2947585 | -
rxn01427_c0: Caffeate:CoA ligase (AMP-forming) | ATP + CoA + Caffeate -> PPi + H+ + AMP + Caffeoyl-CoA | cytosol | 6.2.1.12 | NC_019748_1_2945471_2947585 | -
rxn01571_c0: Ferulate:CoA ligase (AMP-forming) | ATP + CoA + Ferulate -> PPi + H+ + AMP + Feruloyl-CoA | cytosol | 6.2.1.34 | NC_019748_1_245794_247245 or NC_019748_1_2945471_2947585 | -
rxn01590_c0: Sinapate:CoA ligase (AMP-forming) | ATP + CoA + Sinapate -> PPi + H+ + AMP + Sinapoyl-CoA | cytosol | 6.2.1.12 | NC_019748_1_2945471_2947585 | -
rxn01613_c0: trans-Cinnamate:CoA ligase (AMP-forming) | ATP + CoA + (E)-Cinnamate -> PPi + H+ + AMP + Cinnamoyl-CoA | cytosol | 6.2.1.12 | NC_019748_1_2945471_2947585 | -
rxn04437_c0: 4-coumarate:CoA ligase (AMP-forming) | ATP + CoA + 5-Hydroxyferulate -> PPi + AMP + 5-Hydroxyferuloyl-CoA | cytosol | 6.2.1.12 | NC_019748_1_2945471_2947585 | -

Genes: NC_019748_1_2945471_2947585, NC_019748_1_245794_247245